Propanoate metabolism in an organism or community that the file does not name
Subsystem of AAA028G02_SEED_model (celawson87/reverseEcology), a genome-scale metabolic model of an organism or community that the file does not name. It holds 3 reactions and 1 gene.
The model file names no subsystems; reactions are grouped by the subsystem or pathway that their identifiers have in BiGG, VMH, KEGG or MetaCyc, so a group may be only a fragment of its pathway.

1. Propinol adenylate:CoA ligase (AMP-forming) (rxn00675_c0), EC 6.2.1.17
   CoA + Propionyladenylate => Propionyl-CoA + AMP  (cytosol_0)
   Genes: AAA028G02_CDS_665

2. Propanoate:CoA ligase (ADP-forming) (rxn00669_c0), EC 6.2.1.13
   ATP + Propionate + CoA <=> Propionyl-CoA + Phosphate + ADP  (cytosol_0)
   Genes: unknown gene and AAA028G02_CDS_665

3. Propanoate:CoA ligase (AMP-forming) (rxn00986_c0), EC 6.2.1.17
   PPi + Propionyladenylate => H+ + ATP + Propionate  (cytosol_0)
   Genes: AAA028G02_CDS_665